1249653.3 (emmamglass/PATHGENN): Fatty acid biosynthesis
Organism: Ehrlichia chaffeensis str. Liberty
39 reactions and 7 genes.
The model file names no subsystems; reactions are grouped by the subsystem or pathway that their identifiers have in BiGG, VMH, KEGG or MetaCyc, so a group may be only a fragment of its pathway.
The model names genes by KEGG entries, such as ech:ECH_0669. These are probably homologs, not this organism's own genes.

- R-3-hydroxypalmitoyl-acyl-carrierprotein- + NADP + 2 H+ <=> 3-oxohexadecanoyl-acp + NADPH in the cytosol. (3R)-3-Hydroxypalmitoyl-[acyl-carrier-protein]:NADP+ oxidoreductase (EC 1.1.1.100, 2.3.1.85, 2.3.1.86), encoded by ech:ECH_0669 or lpak:GDS87_09945.
- Myristoyl-ACP + Malonyl-acyl-carrierprotein- <=> CO2 + 3-oxohexadecanoyl-acp + ACP in the cytosol. 3-oxoacyl-[acyl-carrier-protein] synthase (EC 2.3.1.179, 2.3.1.180, 2.3.1.41), encoded by echj:ECHJAX_0269.
- Malonyl-CoA + ACP + H+ <=> Malonyl-acyl-carrierprotein- + CoA in the cytosol. FabD (EC 2.3.1.39, 2.3.1.85, 2.3.1.86), encoded by ech:ECH_0227.
- Butyryl-ACP + Malonyl-acyl-carrierprotein- <=> CO2 + 3-Oxohexanoyl-[acp] + ACP in the cytosol. 3-oxo-hexanoyl-[acyl-carrier protein] synthase (EC 2.3.1.179, 2.3.1.180, 2.3.1.41), encoded by echj:ECHJAX_0269.
- D-3-Hydroxyhexanoyl-[acp] + NADP <=> 3-Oxohexanoyl-[acp] + NADPH in the cytosol. 3-Hydroxyhexanoyl-[Acyl-Carrier Protein] Reductase (EC 1.1.1.100, 2.3.1.85, 2.3.1.86), encoded by ech:ECH_0669 or lpak:GDS87_09945.
- Octanoyl-ACP + Malonyl-acyl-carrierprotein- <=> CO2 + 3-oxodecanoyl-acp + ACP in the cytosol. 3-oxo-decanoyl-[acyl-carrier protein] synthase (EC 2.3.1.179, 2.3.1.180, 2.3.1.41), encoded by echj:ECHJAX_0269.
- (R)-3-Hydroxydecanoyl-[acyl-carrier protein] + NADP <=> 3-oxodecanoyl-acp + NADPH + H+ in the cytosol. (3R)-3-Hydroxydecanoyl-[acyl-carrier-protein]:NADP+ oxidoreductase (EC 1.1.1.100, 2.3.1.85, 2.3.1.86), encoded by ech:ECH_0669 or lpak:GDS87_09945.
- Dodecanoyl-ACP + Malonyl-acyl-carrierprotein- <=> CO2 + 3-oxotetradecanoyl-acp + ACP in the cytosol. Beta-Ketoacyl-Acp Synthetase (EC 2.3.1.179, 2.3.1.180, 2.3.1.41), encoded by echj:ECHJAX_0269.
- HMA + NADP <=> 3-oxotetradecanoyl-acp + NADPH in the cytosol. 3-Oxo-Meristoyl-[Acyl-Carrier Protein] Reductase (EC 1.1.1.100, 2.3.1.85, 2.3.1.86), encoded by ech:ECH_0669 or lpak:GDS87_09945.
- H+ + Hexanoyl-ACP + Malonyl-acyl-carrierprotein- <=> CO2 + 3-oxooctanoyl-acp + ACP in the cytosol. 3-oxo-octanoyl-[acyl-carrier protein] synthase (EC 2.3.1.179, 2.3.1.180, 2.3.1.41), encoded by echj:ECHJAX_0269.
- (R)-3-Hydroxyoctanoyl-[acyl-carrier protein] + NADP <=> 3-oxooctanoyl-acp + NADPH + H+ in the cytosol. (3R)-3-Hydroxyoctanoyl-[acyl-carrier-protein]:NADP+ oxidoreductase (EC 1.1.1.100, 2.3.1.85, 2.3.1.86), encoded by ech:ECH_0669 or lpak:GDS87_09945.
- Acetyl-ACP + Malonyl-acyl-carrierprotein- <=> CO2 + Acetoacetyl-ACP + ACP in the cytosol. Acetoacetyl-[Acyl-Carrier Protein] Synthase (EC 2.3.1.179, 2.3.1.180, 2.3.1.41), encoded by echj:ECHJAX_0269.
- (R)-3-Hydroxybutanoyl-[acyl-carrier protein] + NADP <=> Acetoacetyl-ACP + NADPH in the cytosol. (3R)-3-Hydroxybutanoyl-[acyl-carrier protein]:NADP+ oxidoreductase (EC 1.1.1.100, 2.3.1.85, 2.3.1.86), encoded by ech:ECH_0669 or lpak:GDS87_09945.
- Decanoyl-ACP + Malonyl-acyl-carrierprotein- <=> CO2 + 3-oxododecanoyl-acp + ACP in the cytosol. 3-oxo-dodecanoyl-[acyl-carrier protein] synthase (EC 2.3.1.179, 2.3.1.180, 2.3.1.41), encoded by echj:ECHJAX_0269.
- D-3-Hydroxydodecanoyl-[acp] + NADP <=> 3-oxododecanoyl-acp + NADPH in the cytosol. 3-Oxo-Dodecanoyl-[Acyl-Carrier Protein] Reductase (EC 1.1.1.100, 2.3.1.85, 2.3.1.86), encoded by ech:ECH_0669 or lpak:GDS87_09945.
- H+ + hexadecanoyl-acp + Malonyl-acyl-carrierprotein- <=> 3-Oxostearoyl-[acp] + CO2 + ACP in the cytosol. 3-Oxoacyl-[Acyl-Carrier-Protein] Synthase Homolog (EC 2.3.1.-, 2.3.1.179, 2.3.1.41), encoded by echj:ECHJAX_0269.
- Myristoyl-ACP + NAD <=> (2E)-Tetradecenoyl-[acp] + NADH + 2 H+ in the cytosol. C-acyltransferase(decarboxylating, oxoacyl- and enoyl-reducing) (EC 1.3.1.9, 2.3.1.86), encoded by echa:ECHHL_0720 or ech:ECH_0974.
- NADP + Myristoyl-ACP <=> NADPH + 2 H+ + (2E)-Tetradecenoyl-[acp] in the cytosol. C-acyltransferase(decarboxylating, oxoacyl- and enoyl-reducing and (EC 1.3.1.10, 2.3.1.85), encoded by echa:ECHHL_0720.
- HMA <=> H2O + (2E)-Tetradecenoyl-[acp] in the cytosol. Fatty-Acid Synthase (EC 2.3.1.85, 2.3.1.86, 4.2.1.59), encoded by ech:ECH_1073.
- (R)-3-Hydroxyoctanoyl-[acyl-carrier protein] <=> H2O + (2E)-Octenoyl-[acp] in the cytosol. Fatty-Acid Synthase (EC 2.3.1.85, 2.3.1.86, 4.2.1.58), encoded by ech:ECH_1073.
- (2E)-Octenoyl-[acp] + NADPH + H+ <=> Octanoyl-ACP + NADP in the cytosol. Enoyl-[Acyl-Carrier-Protein] Reductase (Nadph) (N-C8:0) (EC 1.3.1.10, 1.3.1.39, 2.3.1.85), encoded by echa:ECHHL_0720.
- NAD + Octanoyl-ACP <=> NADH + H+ + (2E)-Octenoyl-[acp] in the cytosol. Trans Oct-2-Enoyl-[Acp] Reductase (EC 1.3.1.9, 2.3.1.86), encoded by echa:ECHHL_0720 or ech:ECH_0974.
- D-3-Hydroxyhexanoyl-[acp] <=> H2O + (2E)-Hexenoyl-[acp] in the cytosol. Fatty-Acid Synthase (EC 2.3.1.85, 2.3.1.86, 4.2.1.58), encoded by ech:ECH_1073.
- (2E)-Hexenoyl-[acp] + NADPH + H+ <=> Hexanoyl-ACP + NADP in the cytosol. Enoyl-[Acyl-Carrier-Protein] Reductase (Nadph) (N-C6:0) (EC 1.3.1.10, 1.3.1.39, 2.3.1.85), encoded by echa:ECHHL_0720.
- NAD + Hexanoyl-ACP <=> NADH + H+ + (2E)-Hexenoyl-[acp] in the cytosol. Trans Hex-2-Enoyl-[Acp]-Reductase (EC 1.3.1.9, 2.3.1.86), encoded by echa:ECHHL_0720 or ech:ECH_0974.
- (R)-3-Hydroxydecanoyl-[acyl-carrier protein] <=> H2O + H+ + (2E)-Decenoyl-[acp] in the cytosol. Fatty-Acid Synthase (EC 2.3.1.85, 2.3.1.86, 4.2.1.58), encoded by ech:ECH_1073.
- Decanoyl-ACP + NAD <=> (2E)-Decenoyl-[acp] + NADH + 2 H+ in the cytosol. 2enoyl-acp reductase (c10:0) (EC 1.3.1.9, 2.3.1.86), encoded by echa:ECHHL_0720 or ech:ECH_0974.
- NADPH + 2 H+ + (2E)-Decenoyl-[acp] <=> NADP + Decanoyl-ACP in the cytosol. Enoyl-[Acyl-Carrier-Protein] Reductase (Nadph) (N-C10:0) (EC 1.3.1.10, 2.3.1.85), encoded by echa:ECHHL_0720.
- (R)-3-Hydroxybutanoyl-[acyl-carrier protein] <=> H2O + But-2-enoyl-[acyl-carrier protein] in the cytosol. Crotonoyl-[Acyl-Carrier-Protein] Hydratase (EC 4.2.1.58), encoded by ech:ECH_1073.
- Butyryl-ACP + NAD <=> But-2-enoyl-[acyl-carrier protein] + NADH + 2 H+ in the cytosol. 2enoyl-acp reductase (c4:0) (EC 1.3.1.9, 2.3.1.86), encoded by echa:ECHHL_0720 or ech:ECH_0974.
- NADPH + 2 H+ + But-2-enoyl-[acyl-carrier protein] <=> NADP + Butyryl-ACP in the cytosol. Enoyl-[Acyl-Carrier-Protein] Reductase (Nadph) (N-C4:0) (EC 1.3.1.10), encoded by echa:ECHHL_0720.
- D-3-Hydroxydodecanoyl-[acp] <=> H2O + (2E)-Dodecenoyl-[acp] in the cytosol. Fatty-Acid Synthase (EC 2.3.1.85, 2.3.1.86, 4.2.1.58), encoded by ech:ECH_1073.
- Dodecanoyl-ACP + NAD <=> (2E)-Dodecenoyl-[acp] + NADH + 2 H+ in the cytosol. Trans Dodec-2-Enoyl-[Acp] Reductase (EC 1.3.1.9, 2.3.1.86), encoded by echa:ECHHL_0720 or ech:ECH_0974.
- NADPH + 2 H+ + (2E)-Dodecenoyl-[acp] <=> NADP + Dodecanoyl-ACP in the cytosol. Enoyl-[Acyl-Carrier-Protein] Reductase (Nadph) (N-C12:0) (EC 1.3.1.10, 1.3.1.39, 2.3.1.85), encoded by echa:ECHHL_0720.
- 2 H+ + R-3-hydroxypalmitoyl-acyl-carrierprotein- <=> H2O + (2E)-Hexadecenoyl-[acp] in the cytosol. Fatty-Acid Synthase (EC 2.3.1.85, 2.3.1.86, 4.2.1.61), encoded by ech:ECH_1073.
- (2E)-Hexadecenoyl-[acp] + NADPH + H+ <=> hexadecanoyl-acp + NADP in the cytosol. Hexadecanoyl-[Acyl-Carrier Protein:Malonyl-Coa (EC 1.3.1.10, 2.3.1.85), encoded by echa:ECHHL_0720.
- NAD + hexadecanoyl-acp <=> NADH + H+ + (2E)-Hexadecenoyl-[acp] in the cytosol. 2enoyl-acp reductase (c16:0) (EC 1.3.1.9, 2.3.1.86), encoded by echa:ECHHL_0720 or ech:ECH_0974.
- CoA + H+ + hexadecanoyl-acp => Palmitoyl-CoA + ACP in the cytosol. [Acyl-Carrier-Protein] Acetyltransferase, no gene assigned.
- ATP + CoA + Palmitate => PPi + AMP + H+ + Palmitoyl-CoA in the cytosol. Palmitate:CoA ligase (AMP-forming) (EC 6.2.1.3), no gene assigned.

Genes: ech:ECH_0669, lpak:GDS87_09945, echa:ECHHL_0720, ech:ECH_0974, ech:ECH_1073, ech:ECH_0227, echj:ECHJAX_0269